L-leucine biosynthesis in Parasutterella excrementihominis YIT 11859
Subsystem of Generated by homology with MetaCyc database (JunGeng/Microbiota-D3), a genome-scale metabolic model of Parasutterella excrementihominis YIT 11859. It holds 4 reactions and 4 genes.

1. L-leucine:2-oxoglutarate aminotransferase;leucine aminotransferase;leucine transaminase, EC 2.6.1.6, 2.6.1.42
   2-oxoglutarate + L-leucine <-> 4-methyl-2-oxopentanoate + L-glutamate  (system)
   Genes: HMPREF9439_RS07205

2. (2R,3S)-3-isopropylmalate hydro-lyase (2-isopropylmaleate-forming)
   (2R,3S)-3-isopropylmalate <-> 2-isopropylmaleate + H2O  (system)
   Genes: leuD or leuD

3. 3-isopropylmalate dehydratase;(2S)-2-isopropylmalate hydro-lyase (2-isopropylmaleate-forming)
   2-isopropylmaleate + H2O <-> (2S)-2-isopropylmalate  (system)
   Genes: leuD or leuD or leuC

4. 2-isopropylmalate synthase, EC 2.3.3.13
   3-methyl-2-oxobutanoate + acetyl-CoA + H2O -> (2S)-2-isopropylmalate + CoA + H+  (system)
   Genes: HMPREF9439_RS09775